A KEGG organism pathway
Organism: Halomonas sp. A020 (Prokaryotes > Bacteria > other Gammaproteobacteria > Halomonas)
The steps and any description are KEGG's general ones. This genome's genes are matched to them by orthology.

[Genes]
  htpG (HaloA020_34060): (GenBank) chaperone protein HtpG [K04079]
  HaloA020_07480: molecular chaperone [K13993]
  HaloA020_07490: hypothetical protein [K13993]

This pathway is Protein processing in endoplasmic reticulum - Halomonas sp. A020.
KEGG pathway haaz04141
Class: Genetic Information Processing > Folding, sorting and degradation
